KBase model GCF_001027025.1: Tyrosine metabolism
Organism: Kosmotoga pacifica
3 reactions.
The model file names no subsystems; reactions are grouped by the subsystem or pathway that their identifiers have in BiGG, VMH, KEGG or MetaCyc, so a group may be only a fragment of its pathway.

reaction | equation | compartment | EC | gene rule | PMID
4-fumarylacetoacetate fumarylhydrolase | H+ + Fumarate + Acetoacetate → H2O + Fumarylacetoacetate | cytosol | 3.7.1.2 | - | -
4-Maleylacetoacetate cis-trans-isomerase | Fumarylacetoacetate → 4-Maleylacetoacetate | cytosol | 5.2.1.2 | - | -
Homogentisate:oxygen 1,2-oxidoreductase (decyclizing) | H+ + 4-Maleylacetoacetate → O2 + Homogentisate | cytosol | 1.13.11.5 | - | -